Fatty acid biosynthesis (odd-chain) in Homo sapiens
Subsystem of ecModel_batch (SysBioChalmers/EnzymeConstrained_humanModels), a genome-scale metabolic model of Homo sapiens. It holds 29 reactions and 1 gene.

1. (No1)
   [ACP] [cytosol] + propanoyl-CoA [cytosol] + 6.6138e-11 prot_P49327 [extracellular] -> CoA [cytosol] + propanoyl-[ACP] [cytosol]
   Genes: FASN

2. (No1)
   H+ [cytosol] + malonyl-[ACP] [cytosol] + propanoyl-[ACP] [cytosol] + 6.6138e-11 prot_P49327 [extracellular] -> [ACP] [cytosol] + 3-oxopentanoyl-[ACP] [cytosol] + CO2 [cytosol]
   Genes: FASN

3. (No1)
   3-oxopentanoyl-[ACP] [cytosol] + H+ [cytosol] + NADPH [cytosol] + 8.0585e-07 prot_P49327 [extracellular] -> 3-hydroxypentanoyl-[ACP] [cytosol] + NADP+ [cytosol]
   Genes: FASN

4. (No1)
   3-hydroxypentanoyl-[ACP] [cytosol] + 6.6138e-11 prot_P49327 [extracellular] -> (2E)-pentenoyl-[ACP] [cytosol] + H2O [cytosol]
   Genes: FASN

5. (No1)
   (2E)-pentenoyl-[ACP] [cytosol] + H+ [cytosol] + NADPH [cytosol] + 8.0585e-07 prot_P49327 [extracellular] -> NADP+ [cytosol] + pentanoyl-[ACP] [cytosol]
   Genes: FASN

6. (No1)
   H+ [cytosol] + malonyl-[ACP] [cytosol] + pentanoyl-[ACP] [cytosol] + 6.6138e-11 prot_P49327 [extracellular] -> [ACP] [cytosol] + 3-oxoheptanoyl-[ACP] [cytosol] + CO2 [cytosol]
   Genes: FASN

7. (No1)
   3-oxoheptanoyl-[ACP] [cytosol] + H+ [cytosol] + NADPH [cytosol] + 8.0585e-07 prot_P49327 [extracellular] -> 3-hydroxyheptanoyl-[ACP] [cytosol] + NADP+ [cytosol]
   Genes: FASN

8. (No1)
   3-hydroxyheptanoyl-[ACP] [cytosol] + 6.6138e-11 prot_P49327 [extracellular] -> (2E)-heptenoyl-[ACP] [cytosol] + H2O [cytosol]
   Genes: FASN

9. (No1)
   (2E)-heptenoyl-[ACP] [cytosol] + H+ [cytosol] + NADPH [cytosol] + 8.0585e-07 prot_P49327 [extracellular] -> heptanoyl-[ACP] [cytosol] + NADP+ [cytosol]
   Genes: FASN

10. (No1)
   H+ [cytosol] + heptanoyl-[ACP] [cytosol] + malonyl-[ACP] [cytosol] + 6.6138e-11 prot_P49327 [extracellular] -> [ACP] [cytosol] + 3-oxononanoyl-[ACP] [cytosol] + CO2 [cytosol]
   Genes: FASN

11. (No1)
   3-oxononanoyl-[ACP] [cytosol] + H+ [cytosol] + NADPH [cytosol] + 8.0585e-07 prot_P49327 [extracellular] -> 3-hydroxynonanoyl-[ACP] [cytosol] + NADP+ [cytosol]
   Genes: FASN

12. (No1)
   3-hydroxynonanoyl-[ACP] [cytosol] + 6.6138e-11 prot_P49327 [extracellular] -> (2E)-nonenoyl-[ACP] [cytosol] + H2O [cytosol]
   Genes: FASN

13. (No1)
   (2E)-nonenoyl-[ACP] [cytosol] + H+ [cytosol] + NADPH [cytosol] + 8.0585e-07 prot_P49327 [extracellular] -> NADP+ [cytosol] + nonanoyl-[ACP] [cytosol]
   Genes: FASN

14. (No1)
   H+ [cytosol] + malonyl-[ACP] [cytosol] + nonanoyl-[ACP] [cytosol] + 6.6138e-11 prot_P49327 [extracellular] -> [ACP] [cytosol] + 3-oxoundecanoyl-[ACP] [cytosol] + CO2 [cytosol]
   Genes: FASN

15. (No1)
   3-oxoundecanoyl-[ACP] [cytosol] + H+ [cytosol] + NADPH [cytosol] + 8.0585e-07 prot_P49327 [extracellular] -> 3-hydroxyundecanoyl-[ACP] [cytosol] + NADP+ [cytosol]
   Genes: FASN

16. (No1)
   3-hydroxyundecanoyl-[ACP] [cytosol] + 6.6138e-11 prot_P49327 [extracellular] -> (2E)-undecenoyl-[ACP] [cytosol] + H2O [cytosol]
   Genes: FASN

17. (No1)
   (2E)-undecenoyl-[ACP] [cytosol] + H+ [cytosol] + NADPH [cytosol] + 8.0585e-07 prot_P49327 [extracellular] -> NADP+ [cytosol] + undecanoyl-[ACP] [cytosol]
   Genes: FASN

18. (No1)
   H+ [cytosol] + malonyl-[ACP] [cytosol] + undecanoyl-[ACP] [cytosol] + 6.6138e-11 prot_P49327 [extracellular] -> [ACP] [cytosol] + 3-oxotridecanoyl-[ACP] [cytosol] + CO2 [cytosol]
   Genes: FASN

19. (No1)
   3-oxotridecanoyl-[ACP] [cytosol] + H+ [cytosol] + NADPH [cytosol] + 8.0585e-07 prot_P49327 [extracellular] -> 3-hydroxytridecanoyl-[ACP] [cytosol] + NADP+ [cytosol]
   Genes: FASN

20. (No1)
   3-hydroxytridecanoyl-[ACP] [cytosol] + 6.6138e-11 prot_P49327 [extracellular] -> (2E)-tridecenoyl-[ACP] [cytosol] + H2O [cytosol]
   Genes: FASN

21. (No1)
   (2E)-tridecenoyl-[ACP] [cytosol] + H+ [cytosol] + NADPH [cytosol] + 8.0585e-07 prot_P49327 [extracellular] -> NADP+ [cytosol] + tridecanoyl-[ACP] [cytosol]
   Genes: FASN

22. (No1)
   H+ [cytosol] + malonyl-[ACP] [cytosol] + tridecanoyl-[ACP] [cytosol] + 6.6138e-11 prot_P49327 [extracellular] -> [ACP] [cytosol] + 3-oxopentadecanoyl-[ACP] [cytosol] + CO2 [cytosol]
   Genes: FASN

23. (No1)
   3-oxopentadecanoyl-[ACP] [cytosol] + H+ [cytosol] + NADPH [cytosol] + 8.0585e-07 prot_P49327 [extracellular] -> 3-hydroxypentadecanoyl-[ACP] [cytosol] + NADP+ [cytosol]
   Genes: FASN

24. (No1)
   3-hydroxypentadecanoyl-[ACP] [cytosol] + 6.6138e-11 prot_P49327 [extracellular] -> (2E)-pentadecenoyl-[ACP] [cytosol] + H2O [cytosol]
   Genes: FASN

25. (No1)
   (2E)-pentadecenoyl-[ACP] [cytosol] + H+ [cytosol] + NADPH [cytosol] + 8.0585e-07 prot_P49327 [extracellular] -> NADP+ [cytosol] + pentadecanoyl-[ACP] [cytosol]
   Genes: FASN

26. (No1)
   H+ [cytosol] + malonyl-[ACP] [cytosol] + pentadecanoyl-[ACP] [cytosol] + 6.6138e-11 prot_P49327 [extracellular] -> [ACP] [cytosol] + 3-oxoheptadecanoyl-[ACP] [cytosol] + CO2 [cytosol]
   Genes: FASN

27. (No1)
   3-oxoheptadecanoyl-[ACP] [cytosol] + H+ [cytosol] + NADPH [cytosol] + 8.0585e-07 prot_P49327 [extracellular] -> 3-hydroxyheptadecanoyl-[ACP] [cytosol] + NADP+ [cytosol]
   Genes: FASN

28. (No1)
   3-hydroxyheptadecanoyl-[ACP] [cytosol] + 6.6138e-11 prot_P49327 [extracellular] -> (2E)-heptadecenoyl-[ACP] [cytosol] + H2O [cytosol]
   Genes: FASN

29. (No1)
   (2E)-heptadecenoyl-[ACP] [cytosol] + H+ [cytosol] + NADPH [cytosol] + 8.0585e-07 prot_P49327 [extracellular] -> heptadecanoyl-[ACP] [cytosol] + NADP+ [cytosol]
   Genes: FASN